One subsystem of Path2Models BMID000000141222, a genome-scale metabolic model of Geobacillus sp. (strain Y412MC61): 21 reactions and 34 genes.
The model assigns no subsystems; reactions are grouped by the KEGG pathway of their KEGG reaction, so a group may be only a fragment of its pathway. Arrows are two-way because the pipeline did not curate directions.

reaction | equation | compartment | EC | gene rule | PMID
Acetyl-CoA:acetyl-CoA C-acetyltransferase | CoA + acetoacetyl-CoA(4-) <-> 2 acetyl-CoA(4-) | intracellular | 2.3.1.16, 2.3.1.9 | GYMC61_2110 or GYMC61_2284 or GYMC61_2498 or GYMC61_3453 | -
3-Oxopropanoate:NAD+ oxidoreductase (decarboxylating, CoA-acetylating) | CoA + 3-oxopropanoate + NAD(+) <-> NADH(2-) + CO(2) + acetyl-CoA(4-) | intracellular | 1.2.1.-, 1.2.1.18, 1.2.1.27 | GYMC61_2217 or GYMC61_2801 or MetaCyc_GI3L_2311_MONOMER or MetaCyc_GI3L_2907_MONOMER | -
3-Oxopropanoate:NADP+ oxidoreductase (decarboxylating, CoA-acetylating) | CO(2) + acetyl-CoA(4-) + NADPH <-> CoA + 3-oxopropanoate + NADP(+) | intracellular | 1.2.1.-, 1.2.1.18 | GYMC61_2217 or GYMC61_2801 | -
beta-alanine:2-oxoglutarate aminotransferase | 3-oxopropanoate + L-glutamate <-> beta-alanine zwitterion + 2-oxoglutarate | intracellular | 2.6.1.19, 2.6.1.55 | GYMC61_2754 or GYMC61_2755 | -
L-Alanine:3-oxopropanoate aminotransferase | 3-oxopropanoate + L-alanine zwitterion <-> beta-alanine zwitterion + pyruvate | intracellular | 2.6.1.18 | GYMC61_2754 or GYMC61_2755 | -
3-oxopropanoate:NADP+ oxidoreductase (CoA-malonylating) | H(+) + malonyl-CoA(5-) + NADPH <-> CoA + 3-oxopropanoate + NADP(+) | intracellular | 1.2.1.-, 1.2.1.18, 1.2.1.75 | GYMC61_2217 or GYMC61_2801 | -
Acetyl-CoA:carbon-dioxide ligase (ADP-forming) | H(+) + malonyl-CoA(5-) + ADP + phosphate <-> acetyl-CoA(4-) + ATP + bicarbonate | intracellular | 6.4.1.2 | GYMC61_0243 or GYMC61_0244 or GYMC61_0775 or GYMC61_0776 or GYMC61_2441 or GYMC61_2442 | -
Propanoyl-CoA:carbon-dioxide ligase (ADP-forming) | H(+) + (S)-methylmalonyl-CoA(5-) + ADP + phosphate <-> ATP + bicarbonate + propionyl-CoA(4-) | intracellular | 6.4.1.3 | GYMC61_0307 | -
(S)-Methylmalonate semialdehyde:NAD+ oxidoreductase (CoA-propanoylating) | CoA + NAD(+) + (S)-methylmalonate semialdehyde <-> NADH(2-) + CO(2) + propionyl-CoA(4-) | intracellular | 1.2.1.27 | GYMC61_2217 or GYMC61_2801 | -
3-Oxopropanoate:NAD+ oxidoreductase (decarboxylating, CoA-acetylating) | H(+) + NADH(2-) + (R)-methylmalonyl-CoA(5-) <-> CoA + NAD(+) + (S)-methylmalonate semialdehyde | intracellular | 1.2.1.18 | GYMC61_2217 or GYMC61_2801 | -
2-Hydroxybutyrate:NAD+ oxidoreductase | H(+) + NADH(2-) + 2-oxobutanoate <-> 2-hydroxybutyrate + NAD(+) | intracellular | 1.1.1.27 | GYMC61_1361 | -
propanoyl-CoA:phosphate propanoyltransferase | CoA + propanoyl phosphate <-> propionyl-CoA(4-) + phosphate | intracellular | 2.3.1.8, 2.3.1.n10 | GYMC61_1751 or GYMC61_3472 | -
Propionyladenylate:CoA propionyltransferase | H(+) + AMP + propionyl-CoA(4-) <-> CoA + propanoyl-AMP(1-) | intracellular | 6.2.1.1, 6.2.1.17 | GYMC61_0711 or GYMC61_0723 or GYMC61_0757 | -
ATP:propanoate adenylyltransferase | H(+) + ATP + propionate <-> diphosphate(3-) + propanoyl-AMP(1-) | intracellular | 2.8.3.1, 6.2.1.1, 6.2.1.17 | GYMC61_0711 or GYMC61_0723 or GYMC61_0757 | -
Propanoyl-CoA:(acceptor) 2,3-oxidoreductase | Electron-transferring flavoprotein + propionyl-CoA(4-) <-> a reduced electron-transfer flavoprotein + acryloyl-CoA(4-) | intracellular | 1.3.8.7, 1.3.99.3 | GYMC61_0736 or GYMC61_1801 | -
glycerone-phosphate phosphate-lyase (methylglyoxal-forming) | methylglyoxal + phosphate <-> glycerone phosphate | intracellular | 4.2.3.3 | GYMC61_0496 or MetaCyc_GI3L_531_MONOMER | -
ATP:propanoate phosphotransferase | ATP + propionate <-> propanoyl phosphate + ADP | intracellular | 2.7.2.1, 2.7.2.15 | GYMC61_0731 | -
Succinate:CoA ligase (ADP-forming) | ADP + phosphate + succinyl-CoA(5-) <-> CoA + succinate(2-) + ATP | intracellular | 6.2.1.4, 6.2.1.5 | GYMC61_1992 or GYMC61_1993 | -
Succinate:CoA ligase (GDP-forming) | H(+) + CoA + succinate(2-) + GTP <-> GDP(2-) + phosphate + succinyl-CoA(5-) | intracellular | 6.2.1.4 | GYMC61_1992 or GYMC61_1993 | -
(R)-Methylmalonyl-CoA CoA-carbonylmutase | succinyl-CoA(5-) <-> (R)-methylmalonyl-CoA(5-) | intracellular | 5.4.99.2 | GYMC61_0278 or GYMC61_0279 or GYMC61_3448 | -
Methylmalonyl-CoA epimerase | (R)-methylmalonyl-CoA(5-) <-> (S)-methylmalonyl-CoA(5-) | intracellular | 5.1.99.1 | GYMC61_0306 | -

Genes: GYMC61_1992, GYMC61_1993, GYMC61_2110, GYMC61_2284, GYMC61_2498, GYMC61_3453, GYMC61_0278, GYMC61_0279, GYMC61_3448, GYMC61_0306, GYMC61_0307, GYMC61_2217, GYMC61_2801, MetaCyc_GI3L_2311_MONOMER, MetaCyc_GI3L_2907_MONOMER, GYMC61_2754, GYMC61_2755, GYMC61_0496, MetaCyc_GI3L_531_MONOMER, GYMC61_0243, GYMC61_0244, GYMC61_0775, GYMC61_0776, GYMC61_2441, GYMC61_2442, GYMC61_1751, GYMC61_3472, GYMC61_0711, GYMC61_0723, GYMC61_0757, GYMC61_0731, GYMC61_0736, GYMC61_1801, GYMC61_1361

Subsystem: Propanoate metabolism